Path2Models BMID000000140594: Fluorobenzoate degradation
Organism: Mycobacterium sp. (strain JDM601)
2 reactions and 2 genes.
The model assigns no subsystems; reactions are grouped by the KEGG pathway of their KEGG reaction, so a group may be only a fragment of its pathway. Arrows are two-way because the pipeline did not curate directions.

1. 4-fluoromuconolactone lactonohydrolase (MNXR60665_i), EC 3.1.1.45
   H2O + 4-Fluoromuconolactone <-> 2 H(+) + maleylacetate + fluoride  (intracellular)
   Genes: JDM601_2105 or JDM601_2511
   KEGG R08121

2. 5-fluoromuconolactone lactonohydrolase (MNXR60664_i), EC 3.1.1.45
   H2O + 5-Fluoromuconolactone <-> 2 H(+) + maleylacetate + fluoride  (intracellular)
   Genes: JDM601_2105 or JDM601_2511
   KEGG R08120